Pathway: Carbapenem biosynthesis - Escherichia coli O6:K2:H1 CFT073 (UPEC)
KEGG pathway ecc00332
Organism: Escherichia coli O6:K2:H1 CFT073 (UPEC) (Prokaryotes > Bacteria > Enterobacteria > Escherichia)
The steps and any description are KEGG's general ones. This genome's genes are matched to them by orthology.
Class: Metabolism > Biosynthesis of other secondary metabolites

[Reactions]
  L-Glutamate => L-Glutamyl 5-phosphate. ATP + L-Glutamate <=> ADP + L-Glutamyl 5-phosphate (R00239, EC 2.7.2.11). Catalysed by glutamate 5-kinase: proB (c0389).
  L-Glutamyl 5-phosphate => L-Glutamate 5-semialdehyde. L-Glutamate 5-semialdehyde + Orthophosphate + NADP+ <=> L-Glutamyl 5-phosphate + NADPH + H+ (R03313, EC 1.2.1.41). Catalysed by glutamate-5-semialdehyde dehydrogenase: proA (c0390).
